Path2Models BMID000000141449: Alanine, aspartate and glutamate metabolism
Organism: Thioalkalivibrio sp. (strain HL-EbGR7)
27 reactions and 51 genes.
The model assigns no subsystems; reactions are grouped by the KEGG pathway of their KEGG reaction, so a group may be only a fragment of its pathway. Arrows are two-way because the pipeline did not curate directions.

reaction | equation | compartment | EC | gene rule | PMID
MNXR55597_i: 5-phosphoribosylamine:diphosphate phospho-alpha-D-ribosyltransferase (glutamate-amidating) | H2O + L-glutamine zwitterion + 5-phosphoribosyl diphosphate <=> diphosphate(3-) + 5-phosphonato-D-ribosylaminium(1-) + L-glutamate | intracellular | 2.4.2.14 | Tgr7_1259 or MetaCyc_GH5B_1277_MONOMER | -
MNXR33037_i: hydrogen-carbonate:L-glutamine amido-ligase (ADP-forming, carbamate-phosphorylating) | H2O + 2 ATP + L-glutamine zwitterion + bicarbonate <=> 2 H(+) + carbamoyl phosphate(2-) + 2 ADP + L-glutamate + phosphate | intracellular | 6.3.5.5 | Tgr7_0975 or Tgr7_0977 or MetaCyc_GH5B_987_MONOMER or MetaCyc_GH5B_989_MONOMER | -
MNXR856_i: carbamoyl-phosphate:L-aspartate carbamoyltransferase | H(+) + N-carbamoyl-L-aspartate(2-) + phosphate <=> carbamoyl phosphate(2-) + L-aspartate(1-) | intracellular | 2.1.3.2 | Tgr7_0184 or Tgr7_2913 or MetaCyc_GH5B_2959_MONOMER | -
MNXR54990_i: IMP:L-aspartate ligase (GDP-forming) | H(+) + IMP(2-) + L-aspartate(1-) + GTP <=> 2 H(+) + GDP(2-) + N(6)-(1,2-dicarboxylatoethyl)-AMP(4-) + phosphate | intracellular | 6.3.4.4 | Tgr7_0903 or MetaCyc_GH5B_907_MONOMER | -
MNXR514_i: N6-(1,2-dicarboxyethyl)AMP AMP-lyase (fumarate-forming) | AMP + fumarate(2-) <=> N(6)-(1,2-dicarboxylatoethyl)-AMP(4-) | intracellular | 4.3.2.2 | Tgr7_1849 or MetaCyc_GH5B_1877_MONOMER | -
MNXR33036_i: L-aspartate:L-glutamine amido-ligase (AMP-forming) | H2O + ATP + L-glutamine zwitterion + L-aspartate(1-) <=> H(+) + diphosphate(3-) + AMP + L-asparagine zwitterion + L-glutamate | intracellular | 6.3.5.4 | Tgr7_0185 or Tgr7_2360 or Tgr7_2387 or Tgr7_2461 or Tgr7_3019 or Tgr7_3033 or MetaCyc_GH5B_185_MONOMER or MetaCyc_GH5B_2398_MONOMER or MetaCyc_GH5B_2425_MONOMER or MetaCyc_GH5B_2505_MONOMER | -
MNXR844_i: L-aspartate:ammonia ligase (AMP-forming) | H(+) + diphosphate(3-) + AMP + L-asparagine zwitterion <=> NH4(+) + ATP + L-aspartate(1-) | intracellular | 6.3.1.1, 6.3.5.4 | Tgr7_0185 or Tgr7_2360 or Tgr7_2387 or Tgr7_2461 or MetaCyc_GH5B_185_MONOMER or MetaCyc_GH5B_2398_MONOMER or MetaCyc_GH5B_2425_MONOMER or MetaCyc_GH5B_2505_MONOMER | -
MNXR863_i: L-Aspartic acid:oxygen oxidoreductase (deaminating) | H2O + dioxygen + L-aspartate(1-) <=> NH4(+) + hydrogen peroxide + oxaloacetate | intracellular | 1.4.3.15, 1.4.3.16, 1.4.3.2 | Tgr7_1082 | -
MNXR621_i: L-Alanine:NAD+ oxidoreductase (deaminating) | H2O + L-alanine zwitterion + NAD(+) <=> H(+) + NADH(2-) + NH4(+) + pyruvate | intracellular | 1.4.1.1 | Tgr7_2005 or Tgr7_1551 | -
MNXR4909_i: Succinate-semialdehyde:NAD+ oxidoreductase | 2 H(+) + NADH(2-) + succinate(2-) <=> 4-oxobutanoate + H2O + NAD(+) | intracellular | 1.2.1.16, 1.2.1.24 | Tgr7_0333 | -
MNXR31608_i: L-glutamate:NAD+ oxidoreductase (transaminating) | H(+) + NADH(2-) + 2-oxoglutarate + L-glutamine zwitterion <=> NAD(+) + 2 L-glutamate | intracellular | 1.4.1.14 | Tgr7_3019 or Tgr7_3033 or Tgr7_1760 or Tgr7_1853 or Tgr7_0185 or Tgr7_2360 or Tgr7_2387 or Tgr7_2461 or MetaCyc_GH5B_3066_MONOMER | -
MNXR32641_i: L-Aspartate:2-oxoglutarate aminotransferase | oxaloacetate + L-glutamate <=> 2-oxoglutarate + L-aspartate(1-) | intracellular | 2.6.1.1 | Tgr7_1760 or MetaCyc_GH5B_1787_MONOMER | -
MNXR31609_i: L-Glutamate:NADP+ oxidoreductase (transaminating) | H(+) + 2-oxoglutarate + L-glutamine zwitterion + NADPH <=> NADP(+) + 2 L-glutamate | intracellular | 1.4.1.13 | Tgr7_3019 or Tgr7_3033 or Tgr7_1760 or Tgr7_1853 or Tgr7_0185 or Tgr7_2360 or Tgr7_2387 or Tgr7_2461 or MetaCyc_GH5B_2226_MONOMER or MetaCyc_GH5B_3066_MONOMER | -
MNXR32818_i: L-glutamate:NAD+ oxidoreductase (deaminating) | H2O + NAD(+) + L-glutamate <=> H(+) + NADH(2-) + NH4(+) + 2-oxoglutarate | intracellular | 1.4.1.2, 1.4.1.3, 1.4.1.4 | Tgr7_1853 or Tgr7_1760 or Tgr7_3019 or Tgr7_3033 | -
MNXR33333_i: L-Glutamate:NADP+ oxidoreductase (deaminating) | H2O + NADP(+) + L-glutamate <=> H(+) + NH4(+) + 2-oxoglutarate + NADPH | intracellular | 1.4.1.13, 1.4.1.2, 1.4.1.3, 1.4.1.4 | Tgr7_1853 or Tgr7_1760 or Tgr7_3019 or Tgr7_3033 or MetaCyc_GH5B_2226_MONOMER or MetaCyc_GH5B_3066_MONOMER | -
MNXR32635_i: L-Alanine:2-oxoglutarate aminotransferase | pyruvate + L-glutamate <=> 2-oxoglutarate + L-alanine zwitterion | intracellular | 2.6.1.2 | Tgr7_1551 or Tgr7_2005 or Tgr7_1760 | -
MNXR574_i: L-Alanine:glyoxylate aminotransferase | pyruvate + glycine <=> L-alanine zwitterion + glyoxylate | intracellular | 2.6.1.44 | Tgr7_1551 or Tgr7_2005 or MetaCyc_GH5B_1576_MONOMER | -
MNXR14595_i: L-alanine:oxaloacetate aminotransferase | pyruvate + L-aspartate(1-) <=> L-alanine zwitterion + oxaloacetate | intracellular | 2.6.1.12 | Tgr7_1551 or Tgr7_2005 | -
MNXR32767_i: L-Glutamate:ammonia ligase (ADP-forming) | H(+) + L-glutamine zwitterion + ADP + phosphate <=> NH4(+) + ATP + L-glutamate | intracellular | 6.3.1.2 | Tgr7_1698 or Tgr7_3085 or Tgr7_3259 or MetaCyc_GH5B_1725_MONOMER or MetaCyc_GH5B_3134_MONOMER or MetaCyc_GH5B_3311_MONOMER | -
MNXR37162_i: L-glutamine:D-fructose-6-phosphate isomerase (deaminating) | L-glutamine zwitterion + beta-D-fructofuranose 6-phosphate(2-) <=> 2-ammonio-2-deoxy-D-glucopyranose 6-phosphate(1-) + L-glutamate | intracellular | 2.6.1.16 | Tgr7_3302 or MetaCyc_GH5B_3354_MONOMER | -
MNXR32746_i: L-Glutamine amidohydrolase | H2O + L-glutamine zwitterion <=> NH4(+) + L-glutamate | intracellular | 1.4.1.13, 1.4.7.1, 3.5.1.2, 3.5.1.38, 4.3.3.6, 6.3.5.4, 6.3.5.5 | Tgr7_1698 or Tgr7_3085 or Tgr7_3259 or MetaCyc_GH5B_185_MONOMER or MetaCyc_GH5B_489_MONOMER or MetaCyc_GH5B_987_MONOMER or MetaCyc_GH5B_989_MONOMER or MetaCyc_GH5B_1728_MONOMER or MetaCyc_GH5B_2226_MONOMER or MetaCyc_GH5B_2398_MONOMER or MetaCyc_GH5B_2425_MONOMER or MetaCyc_GH5B_3066_MONOMER or MetaCyc_GH5B_2505_MONOMER or MetaCyc_GH5B_3080_MONOMER | -
MNXR842_i: L-Asparagine amidohydrolase | NH4(+) + L-aspartate(1-) <=> L-asparagine zwitterion + H2O | intracellular | 3.5.1.1, 3.5.1.38, 3.5.5.4 | Tgr7_0185 or Tgr7_2360 or Tgr7_2387 or Tgr7_2461 | -
MNXR6370_i: Carbon-dioxide:ammonia ligase (ADP-forming,carbamate-phosphorylating) | 3 H(+) + carbamoyl phosphate(2-) + 2 ADP + phosphate <=> CO(2) + NH4(+) + H2O + 2 ATP | intracellular | 6.3.4.16 | MetaCyc_GH5B_987_MONOMER or MetaCyc_GH5B_989_MONOMER | -
MNXR4910_i: Succinate-semialdehyde:NADP+ oxidoreductase | 2 H(+) + succinate(2-) + NADPH <=> 4-oxobutanoate + H2O + NADP(+) | intracellular | 1.2.1.16, 1.2.1.79 | Tgr7_0333 or MetaCyc_GH5B_333_MONOMER | -
MNXR783_i: L-Citrulline:L-aspartate ligase (AMP-forming) | H(+) + diphosphate(3-) + AMP + (N(omega)-L-arginino)succinate(1-) <=> L-citrulline zwitterion + ATP + L-aspartate(1-) | intracellular | 6.3.4.5 | Tgr7_2452 or MetaCyc_GH5B_2496_MONOMER | -
MNXR3690_i: N-Acetyl-L-aspartate amidohydrolase | H2O + N-acetyl-L-aspartate(2-) <=> acetate + L-aspartate(1-) | intracellular | 3.5.1.15 | MetaCyc_GH5B_561_MONOMER or MetaCyc_GH5B_1782_MONOMER | -
MNXR782_i: 2-(Nomega-L-arginino)succinate arginine-lyase (fumarate-forming) | L-argininium(1+) + fumarate(2-) <=> (N(omega)-L-arginino)succinate(1-) | intracellular | 4.3.2.1 | Tgr7_0033 or MetaCyc_GH5B_33_MONOMER | -

Genes: Tgr7_1259, MetaCyc_GH5B_1277_MONOMER, Tgr7_1849, MetaCyc_GH5B_1877_MONOMER, Tgr7_0903, MetaCyc_GH5B_907_MONOMER, Tgr7_0975, Tgr7_0977, MetaCyc_GH5B_987_MONOMER, MetaCyc_GH5B_989_MONOMER, Tgr7_0184, Tgr7_2913, MetaCyc_GH5B_2959_MONOMER, Tgr7_0185, Tgr7_2360, Tgr7_2387, Tgr7_2461, Tgr7_3019, Tgr7_3033, MetaCyc_GH5B_185_MONOMER, MetaCyc_GH5B_2398_MONOMER, MetaCyc_GH5B_2425_MONOMER, MetaCyc_GH5B_2505_MONOMER, Tgr7_1082, Tgr7_1760, MetaCyc_GH5B_1787_MONOMER, Tgr7_2452, MetaCyc_GH5B_2496_MONOMER, Tgr7_0033, MetaCyc_GH5B_33_MONOMER, Tgr7_1551, Tgr7_2005, MetaCyc_GH5B_1576_MONOMER, Tgr7_0333, MetaCyc_GH5B_333_MONOMER, Tgr7_1853, MetaCyc_GH5B_2226_MONOMER, MetaCyc_GH5B_3066_MONOMER, Tgr7_1698, Tgr7_3085, Tgr7_3259, MetaCyc_GH5B_1725_MONOMER, MetaCyc_GH5B_3134_MONOMER, MetaCyc_GH5B_3311_MONOMER, Tgr7_3302, MetaCyc_GH5B_3354_MONOMER, MetaCyc_GH5B_489_MONOMER, MetaCyc_GH5B_1728_MONOMER, MetaCyc_GH5B_3080_MONOMER, MetaCyc_GH5B_561_MONOMER, MetaCyc_GH5B_1782_MONOMER